One subsystem of AGORA2 Enterococcus faecalis TUSoD Ef11, a genome-scale metabolic model of Enterococcus faecalis TUSoD Ef11, version 2.01: 3 reactions and 6 genes.

1. Superoxide Dismutase, EC 1.15.1.1
   2 H+ + 2 superoxide => Hydrogen peroxide + O2  (cytosol)
   Genes: HMPREF0347_RS20050

2. hydrogen peroxide reductase (thioredoxin), EC 1.11.1.7
   Hydrogen peroxide + Reduced thioredoxin => 2 H2O + Oxidized thioredoxin  (cytosol)
   Genes: WP_002389615.1 or WP_002369662.1 or HMPREF0347_RS17065

3. Hydrogen-Peroxide:Hydrogen-Peroxide Oxidoreductase Ec:1.11.1.6
   2 Hydrogen peroxide => 2 H2O + O2  (cytosol)
   Genes: (HMPREF0347_RS16450 or WP_002389132.1) or (WP_002389132.1 or HMPREF0347_RS16450)

Subsystem: ROS detoxification